bin26.mdl (vicru93/Community-scale-metabolic-modelling-in-AD): Thiamine metabolism
Organism: an organism or community that the file does not name
4 reactions and 10 genes.
The model file names no subsystems; reactions are grouped by the subsystem or pathway that their identifiers have in BiGG, VMH, KEGG or MetaCyc, so a group may be only a fragment of its pathway.

1. ATP:4-amino-5-hydroxymethyl-2-methylpyrimidine 5-phosphotransferase (rxn02484_c0), EC 2.7.1.49
   ATP + Toxopyrimidine → ADP + H+ + 4-Amino-5-phosphomethyl-2-methylpyrimidine  (cytosol)
   Genes: Anotacion_Arquea_Bin26_A6.CDS.2105 and Anotacion_Arquea_Bin26_A6.CDS.2105_mRNA and Anotacion_Arquea_Bin26_A6.CDS.2110_mRNA and Anotacion_Arquea_Bin26_A6.CDS.2110

2. ATP:4-amino-2-methyl-5-phosphomethylpyrimidine phosphotransferase (rxn03108_c0), EC 2.7.4.7
   ATP + H+ + 4-Amino-5-phosphomethyl-2-methylpyrimidine → ADP + 4-Amino-2-methyl-5-diphosphomethylpyrimidine  (cytosol)
   Genes: Anotacion_Arquea_Bin26_A6.CDS.2105 and Anotacion_Arquea_Bin26_A6.CDS.2105_mRNA and Anotacion_Arquea_Bin26_A6.CDS.2110_mRNA and Anotacion_Arquea_Bin26_A6.CDS.2110

3. ATP:thiamin-phosphate phosphotransferase (rxn00438_c0), EC 2.7.4.16
   ATP + H+ + Thiamine phosphate → ADP + TPP  (cytosol)
   Genes: Anotacion_Arquea_Bin26_A6.CDS.2054_mRNA and Anotacion_Arquea_Bin26_A6.CDS.2054

4. thiC (gene name) (rxn20643_c0), EC 4.1.99.17
   S-Adenosyl-L-methionine + AIR → Formate + L-Methionine + H+ + CO + 4-Amino-5-phosphomethyl-2-methylpyrimidine + 5'-Deoxyadenosine  (cytosol)
   Genes: Anotacion_Arquea_Bin26_A6.CDS.1559_mRNA and Anotacion_Arquea_Bin26_A6.CDS.1019 and Anotacion_Arquea_Bin26_A6.CDS.1019_mRNA and Anotacion_Arquea_Bin26_A6.CDS.1559

Genes: Anotacion_Arquea_Bin26_A6.CDS.2105, Anotacion_Arquea_Bin26_A6.CDS.2105_mRNA, Anotacion_Arquea_Bin26_A6.CDS.2110_mRNA, Anotacion_Arquea_Bin26_A6.CDS.2110, Anotacion_Arquea_Bin26_A6.CDS.2054_mRNA, Anotacion_Arquea_Bin26_A6.CDS.2054, Anotacion_Arquea_Bin26_A6.CDS.1559_mRNA, Anotacion_Arquea_Bin26_A6.CDS.1019, Anotacion_Arquea_Bin26_A6.CDS.1019_mRNA, Anotacion_Arquea_Bin26_A6.CDS.1559